Nucleotide sugars metabolism in Acinetobacter baumannii strain 470.1375
Subsystem of iCN718 strain model 470.1375, a genome-scale metabolic model of Acinetobacter baumannii strain 470.1375. It holds 5 reactions and 1 gene.

- DTTP C10H13N2O14P3 + D-Glucose 1-phosphate + H+ → DTDPglucose + Diphosphate in the cytosol. Glucose-1-phosphate thymidylyltransferase (EC 2.7.7.24), no gene assigned.
- DTDPglucose → DTDP-4-dehydro-6-deoxy-D-glucose + H2O in the cytosol. DTDPglucose 4,6-dehydratase (EC 4.2.1.46), no gene assigned.
- DTDP-4-dehydro-6-deoxy-D-glucose → DTDP-4-dehydro-6-deoxy-L-mannose in the cytosol. DTDP-4-dehydrorhamnose 3,5-epimerase (EC 5.1.3.13), no gene assigned.
- DTDP-4-dehydro-6-deoxy-L-mannose + H+ + NADPH → DTDP-L-rhamnose + NADP+ in the cytosol. DTDP-4-dehydrorhamnose reductase (EC 1.1.1.133), no gene assigned.
- DTDPglucose ⇌ Dtdp-galactose in the cytosol. UDPglucose 4-epimerase, encoded by ABAYE1562.